Cardiolipin Biosynthesis CL(10:0/14:1(11Z)/16:0/26:1(11Z)) (SMP0003536, PW004334)

Organism: Saccharomyces cerevisiae
Category: Metabolite Pathway / Metabolic

Summary:
The biosynthesis of cardiolipin (CL) begins in the endoplasmic reticulum. Glycerone phosphate interacts with an NADPH resulting in the release of NADP and glycerol 3-phosphate. Glycerol 3-phosphate reacts with glycerol-3-phosphate O-acyltransferase resulting in the release of 1-acyl-sn-glycerol 3-phosphate (lysophosphatidic acid or LysoPA). The resulting compound reacts with an acyl-CoA via lysophosphatidate acyltransferase, resulting in the release of a phosphatidic acid (PA or 1,2-diacyl-sn-glycerol 3-phosphate). Phosphatidic acid is transported to the mitochondrial outer membrane. Once in, it gets transported into the mitochondrial inner membrane. The phosphatidic acid reacts with cytidine triphosphate through a phosphatidate cytidyltransferase resulting in the release of a CDP-diacylglycerol (CDP-DG). The resulting compound reacts with a glycerol 3-phosphate through a CDP-diacylglycerol-glycerol-3-phosphate 3-phosphatidyltransferase resulting in the release of cytidine monophosphate and phosphatidylglycerophosphate (PGP). PGP reacts with phosphatidylglycerophosphatase GEP4 resulting in the release of phosphatidylglycerol (PG). PG reacts with a CDP-DG through a cardiolipin synthase resulting in the release of CL and cytidine monophosphate. Cardiolipin remodelling begins with the removal of an acyl chain to form 1-monolysocardiolipin (1-MLCL) via the lipase Cld1p. This is followed by the enzyme Taz1p transferring an acyl chain from a phospholipid (e.g. phosphatidylcholine) to reform cardiolipin.

Reactions:
1. Hydrogen Ion + Glycerone phosphate + NADPH => NADP + Glycerol 3-phosphate
2. (2E)-Hexadecenoyl-CoA + Glycerol 3-phosphate => Coenzyme A + 1-palmitoylglycerol 3-phosphate; enzyme: Glycerol-3-phosphate O-acyltransferase (GPT2, SCT1)
3. Palmityl-CoA + 1-palmitoylglycerol 3-phosphate => Coenzyme A + PA(10:0/14:1(11Z)); enzyme: oleoyl-CoA: lysophosphatidate acyltransferase (LOA1, ALE1, TGL4, SLC1, TGL5)
4. Transport: PA(10:0/14:1(11Z)) [Endoplasmic Reticulum] => PA(10:0/14:1(11Z)) [Mitochondrial Outer Membrane]; transporter: ERMES COMPLEX (MMM1, MDM12, MDM10, MDM34)
5. Transport: PA(10:0/14:1(11Z)) [Mitochondrial Outer Membrane] => PA(10:0/14:1(11Z)) [Inner Membrane]; transporter: Ups1/Mdm35p heterodimer (UPS1, MDM35)
6. Cytidine triphosphate + Hydrogen Ion + PA(10:0/14:1(11Z)) => CDP-DG(10:0/14:1(11Z)) + Pyrophosphate; enzyme: Phosphatidate cytidylyltransferase (CDS1, TAM41); EC 2.7.7.41
7. CDP-DG(10:0/14:1(11Z)) + Glycerol 3-phosphate => Cytidine monophosphate + PGP(16:0/16:0) + Hydrogen Ion; enzyme: CDP-diacylglycerol--glycerol-3-phosphate 3-phosphatidyltransferase (PGS1); EC 2.7.8.5
8. Water + PGP(16:0/16:0) => PG(16:0/16:0) + Phosphate; enzyme: Phosphatidylglycerophosphatase GEP4, mitochondrial (GEP4); EC 3.1.3.27
9. CDP-DG(16:0/26:1(11Z)) + PG(16:0/16:0) => Cytidine monophosphate + Hydrogen Ion + CL(10:0/14:1(11Z)/16:0/26:1(11Z)); enzyme: Cardiolipin synthase (CMP-forming) (CRD1); EC 2.7.8.41
10. CL(10:0/14:1(11Z)/16:0/26:1(11Z)) => CL(10:0/14:1(11Z)/16:0/26:1(11Z)) (the change is not specified)
11. CL(10:0/14:1(11Z)/16:0/26:1(11Z)) => 1-MLCL(0:0/16:0/16:0/16:0); enzyme: lipase Cldp1 (CENPK1137D_3078)
12. 1-MLCL(0:0/16:0/16:0/16:0) => 2-MLCL(16:0/16:0/16:0/0:0)
13. 2-MLCL(16:0/16:0/16:0/0:0) => 2-MLCL(16:0/16:0/16:0/0:0) (the change is not specified)
14. 2-MLCL(16:0/16:0/16:0/0:0) => CL(10:0/14:1(11Z)/16:0/26:1(11Z)); enzyme: transacylase Taz1p (CENPK1137D_1833)

Proteins:
Glycerol-3-phosphate O-acyltransferase 2 (GPT2, P36148); Glycerol-3-phosphate O-acyltransferase 1 (SCT1, P32784); acyl-CoA:lyso-phospholipid acyltransferase (ALE1, Q08548); Probable 1-acyl-sn-glycerol-3-phosphate acyltransferase (SLC1, P33333); Lipase 4 (TGL4, P36165); Lysophosphatidic acid:oleoyl-CoA acyltransferase 1 (LOA1, Q06508); Lipase 5 (TGL5, Q12043); CDP-diacylglycerol--glycerol-3-phosphate 3-phosphatidyltransferase (PGS1, P25578); Phosphatidate cytidylyltransferase, mitochondrial (TAM41, P53230); Phosphatidylglycerophosphatase GEP4, mitochondrial (GEP4, P38812); Protein UPS1, mitochondrial (UPS1, Q05776); Mitochondrial distribution and morphology protein 34 (MDM34, P53083); Phosphatidate cytidylyltransferase (CDS1, P38221); Mitochondrial distribution and morphology protein 35 (MDM35, O60200); Maintenance of mitochondrial morphology protein 1 (MMM1, P41800); Mitochondrial distribution and morphology protein 10 (MDM10, P18409); Mitochondrial distribution and morphology protein 12 (MDM12, Q92328); Cardiolipin synthase (CMP-forming) (CRD1, Q07560); lipase Cldp1 (CENPK1137D_3078, N1P9W4); transacylase Taz1p (CENPK1137D_1833, N1NWI7)

Metabolites:
(2E)-Hexadecenoyl-CoA; 1-MLCL(0:0/16:0/16:0/16:0); 1-palmitoylglycerol 3-phosphate; 2-MLCL(16:0/16:0/16:0/0:0); CDP-DG(10:0/14:1(11Z)); CDP-DG(16:0/26:1(11Z)); CL(10:0/14:1(11Z)/16:0/26:1(11Z)); Coenzyme A; Cytidine monophosphate; Cytidine triphosphate; Glycerol 3-phosphate; Glycerone phosphate; Hydrogen Ion; NADP; NADPH; PA(10:0/14:1(11Z)); PG(16:0/16:0); PGP(16:0/16:0); Palmityl-CoA; Phosphate; Pyrophosphate; Water

References:
PMID 8196651, PMID 7961476, PMID 15210723, PMID 7476212, PMID 8789261, PMID 9169874, PMID 11544256, PMID 8196765, PMID 24374639, PMID 7608137, PMID 1332308, PMID 8972579, PMID 8203164